Ascorbate and aldarate metabolism - Caulobacter vibrioides CB15
KEGG pathway ccr00053
Organism: Caulobacter vibrioides CB15 (Prokaryotes > Bacteria > Alphaproteobacteria > Caulobacter)
The steps and any description are KEGG's general ones. This genome's genes are matched to them by orthology.
Class: Metabolism > Carbohydrate metabolism

UDP-GlcA/GalA biosynthesis, UDP-Glc => UDP-GlcA => UDP-GalA (module M00999, complete in this genome)
1. UDP-glucose => UDP-glucuronate. UDP-glucose + H2O + 2 NAD+ <=> UDP-glucuronate + 2 NADH + 2 H+ (R00286, EC 1.1.1.22). Catalysed by UDPglucose 6-dehydrogenase: CC_2379, CC_2382.
2. UDP-glucuronate <=> UDP-D-galacturonate (R01385, EC 5.1.3.6). Catalysed by UDP-glucuronate 4-epimerase: CC_2378.

Further reactions
  L-Gulonate <=> L-Gulono-1,4-lactone. L-Gulono-1,4-lactone + H2O <=> L-Gulonate (R02933, EC 3.1.1.17). Catalysed by gluconolactonase: CC_1224, CC_2128.
  D-Glucuronolactone <=> D-Glucarate. D-Glucuronolactone + NAD+ + 2 H2O <=> D-Glucarate + NADH + H+ (R02957, EC 1.2.1.3). Catalysed by aldehyde dehydrogenase (NAD+): CC_0419.
  2,5-Dioxopentanoate <=> 2-Oxoglutarate. 2,5-Dioxopentanoate + NADP+ + H2O <=> 2-Oxoglutarate + NADPH + H+ (R00264, EC 1.2.1.26, 1.2.1.3). Catalysed by aldehyde dehydrogenase (NAD+): CC_0419; 2,5-dioxopentanoate dehydrogenase: CC_2791.

Compounds on the reference map, across all species
Pyruvate; 2-Oxoglutarate; UDP-glucose; Ascorbate; GDP-mannose; myo-Inositol; UDP-glucuronate; D-Glucuronate; D-Xylulose 5-phosphate; L-Arabinose; D-Galacturonate; 2,5-Dioxopentanoate; L-Arabinonate; 3-Dehydro-L-gulonate; 5-Dehydro-4-deoxy-D-glucarate; 2-Dehydro-3-deoxy-L-arabinonate; L-Gulonate; D-Glucarate; D-Galactarate; L-Gulono-1,4-lactone; Monodehydroascorbate; L-Ribulose 5-phosphate; L-Arabinono-1,4-lactone; L-Galactono-1,4-lactone; 2-Hydroxy-3-oxopropanoate; Threonate; L-Galactose; GDP-L-galactose; D-Glucuronolactone; 3-Dehydro-L-threonate; L-xylo-Hexulonolactone; L-Xylulose 5-phosphate; 2-Dehydro-3-deoxy-D-glucarate; (4R,5S)-4,5,6-Trihydroxy-2,3-dioxohexanoate; D-Glucuronate 1-phosphate; L-Xylonate; L-Lyxonate; Dehydroascorbate; 3-Dehydro-L-gulonate 6-phosphate; L-Gulose; L-Gulose 1-phosphate; GDP-L-gulose; beta-L-Galactose 1-phosphate; L-Galactonate; L-Ascorbate 6-phosphate; D-Galactaro-1,5-lactone; D-Galactaro-1,4-lactone

Modules complete in this genome
  UDP-GlcA/GalA biosynthesis, UDP-Glc => UDP-GlcA => UDP-GalA (M00999)
